A KEGG organism pathway
Organism: Corynebacterium glutamicum K051 (Prokaryotes > Bacteria > Actinomycetota > Corynebacterium)
Projected from a reference pathway through KEGG orthologs, so not all of it need apply to this organism.

Reactions
  1-Acyl-sn-glycerol 3-phosphate => Phosphatidate. Phosphatidate + CoA <=> 1-Acyl-sn-glycerol 3-phosphate + Acyl-CoA (R02241, EC 2.3.1.51). Catalysed by 1-acyl-sn-glycerol-3-phosphate acyltransferase: PlsC (WA5_2104).
  1,2-Diacyl-sn-glycerol => Triacylglycerol. Triacylglycerol + CoA <=> 1,2-Diacyl-sn-glycerol + Acyl-CoA (R02251, EC 2.3.1.20). Catalysed by diacylglycerol O-acyltransferase / trehalose O-mycolyltransferase / mycolyltransferase Ag85: Cmt2 (WA5_2779).
  sn-Glycerol 3-phosphate => Glycerol. sn-Glycerol 3-phosphate + H2O <=> Glycerol + Orthophosphate (R00841, EC 3.1.3.21). Catalysed by glycerol-1-phosphatase: WA5_1355.
  Glycerol => sn-Glycerol 3-phosphate. ATP + Glycerol <=> ADP + sn-Glycerol 3-phosphate (R00847, EC 2.7.1.30). Catalysed by glycerol kinase: GlpK (WA5_2790).
  D-Glyceraldehyde <=> D-Glycerate. D-Glyceraldehyde + NAD+ + H2O <=> D-Glycerate + NADH + H+ (R01752, EC 1.2.1.3). Catalysed by aldehyde dehydrogenase (NAD+): BetB (WA5_0523), WA5_2578.
  D-Glycerate => 2-Phospho-D-glycerate. D-Glycerate + ATP <=> 2-Phospho-D-glycerate + ADP (R08572, EC 2.7.1.165). Catalysed by glycerate 2-kinase: GlxK (WA5_2000).
  Glycerol <=> D-Glyceraldehyde. Glycerol + NADP+ <=> D-Glyceraldehyde + NADPH + H+ (R01041, EC 1.1.1.2). Catalysed by alcohol dehydrogenase (NADP+): AdhC (WA5_0324).

The pathway described above: Glycerolipid metabolism - Corynebacterium glutamicum K051
KEGG pathway cgu00561
Class: Metabolism > Lipid metabolism
